# RNA polymerase - Paenibacillus sp. URB8-2
KEGG pathway paub03020
Organism: Paenibacillus sp. URB8-2 (Prokaryotes > Bacteria > Bacilli > Paenibacillus)
The steps and any description are KEGG's general ones. This genome's genes are matched to them by orthology.
Only part of this genome's gene assignments is listed here.
Class: Genetic Information Processing > Transcription

[Genes]
- rpoA (PUR_45970): DNA-directed RNA polymerase subunit alpha [K03040; EC 2.7.7.6]
- rpoB (PUR_46330): DNA-directed RNA polymerase subunit beta [K03043; EC 2.7.7.6]
- rpoC (PUR_46320): DNA-directed RNA polymerase subunit beta' [K03046; EC 2.7.7.6]
- PUR_01070: DNA-directed RNA polymerase subunit delta [K03048]
- rpoZ (PUR_24010): DNA-directed RNA polymerase subunit omega [K03060; EC 2.7.7.6]
